Cardiolipin Biosynthesis CL(10:0/14:0/16:0/i-21:0) (SMP0177495, PW179187)

Organism: Homo sapiens
Category: Metabolic

Description
Cardiolipin (CL) is an important component of the inner mitochondrial membrane where it constitutes about 20% of the total lipid composition. It is essential for the optimal function of numerous enzymes that are involved in mitochondrial energy metabolism (Wikipedia). Cardiolipin biosynthesis occurs mainly in the mitochondria, but there also exists an alternative synthesis route for CDP-diacylglycerol that takes place in the endoplasmic reticulum. This second route may supplement this pathway. All membrane-localized enzymes are coloured dark green in the image. First, dihydroxyacetone phosphate (or glycerone phosphate) from glycolysis is used by the cytosolic enzyme glycerol-3-phosphate dehydrogenase [NAD(+)] to synthesize sn-glycerol 3-phosphate. Second, the mitochondrial outer membrane enzyme glycerol-3-phosphate acyltransferase esterifies an acyl-group to the sn-1 position of sn-glycerol 3-phosphate to form 1-acyl-sn-glycerol 3-phosphate (lysophosphatidic acid or LPA). Third, the enzyme 1-acyl-sn-glycerol-3-phosphate acyltransferase converts LPA into phosphatidic acid (PA or 1,2-diacyl-sn-glycerol 3-phosphate) by esterifying an acyl-group to the sn-2 position of the glycerol backbone. PA is then transferred to the inner mitochondrial membrane to continue cardiolipin synthesis. Fourth, magnesium-dependent phosphatidate cytidylyltransferase catalyzes the conversion of PA into CDP-diacylglycerol. Fifth, CDP-diacylglycerol--glycerol-3-phosphate 3-phosphatidyltransferase synthesizes phosphatidylglycerophosphate (PGP). Sixth, phosphatidylglycerophosphatase and protein-tyrosine phosphatase dephosphorylates PGP to form phosphatidylglycerol (PG). Last, cardiolipin synthase catalyzes the synthesis of cardiolipin by transferring a phosphatidyl group from a second CDP-diacylglycerol to PG. It requires a divalent metal cation cofactor.

Proteins
Glycerol-3-phosphate dehydrogenase [NAD(+)], cytoplasmic (GPD1, P21695); 1-Acyl-sn-glycerol-3-phosphate acyltransferase epsilon (AGPAT5, Q9NUQ2); Phosphatidate cytidylyltransferase 2 (CDS2, O95674); CDP-diacylglycerol--glycerol-3-phosphate 3-phosphatidyltransferase, mitochondrial (PGS1, Q32NB8); Phosphatidylglycerophosphatase and protein-tyrosine phosphatase 1 (PTPMT1, Q8WUK0); Cardiolipin synthase (CRLS1, Q9UJA2); Glycerol-3-phosphate acyltransferase

Genes in the diagram
GPAM

Metabolites
CDP-DG(10:0/14:0); Coenzyme A; Cytidine monophosphate; Cytidine triphosphate; Decanoyl-CoA; Dihydroxyacetone phosphate; Glycerol 3-phosphate; Hydrogen Ion; LysoPA(10:0/0:0); NAD; NADH; PA(10:0/14:0); PG(16:0/16:0); PGP(10:0/14:0); Phosphate; Pyrophosphate; Tetradecanoyl-CoA ; Water

Reactions among these elements
1. Dihydroxyacetone phosphate + NADH => Glycerol 3-phosphate + NAD; catalysed by Glycerol-3-phosphate dehydrogenase [NAD(+)], cytoplasmic (GPD1)
2. Decanoyl-CoA + Glycerol 3-phosphate => Coenzyme A + LysoPA(10:0/0:0); catalysed by Glycerol-3-phosphate acyltransferase (GPAM), glycerol-3-phosphate acyltransferase
3. LysoPA(10:0/0:0) + Tetradecanoyl-CoA  => Coenzyme A + PA(10:0/14:0); catalysed by 1-Acyl-sn-glycerol-3-phosphate acyltransferase epsilon

References
PMID 16678169, PMID 21173190, PMID 22409430, PMID 16460752, PMID 24549054, PMID 7772607, PMID 14702039, PMID 17974005